Organism: Saccharomyces cerevisiae
Category: Metabolite Pathway / Metabolic

## Description
The biosynthesis of cardiolipin (CL) begins in the endoplasmic reticulum. Glycerone phosphate interacts with an NADPH resulting in the release of NADP and glycerol 3-phosphate. Glycerol 3-phosphate reacts with glycerol-3-phosphate O-acyltransferase resulting in the release of 1-acyl-sn-glycerol 3-phosphate (lysophosphatidic acid or LysoPA). The resulting compound reacts with an acyl-CoA via lysophosphatidate acyltransferase, resulting in the release of a phosphatidic acid (PA or 1,2-diacyl-sn-glycerol 3-phosphate). Phosphatidic acid is transported to the mitochondrial outer membrane. Once in, it gets transported into the mitochondrial inner membrane. The phosphatidic acid reacts with cytidine triphosphate through a phosphatidate cytidyltransferase resulting in the release of a CDP-diacylglycerol (CDP-DG). The resulting compound reacts with a glycerol 3-phosphate through a CDP-diacylglycerol-glycerol-3-phosphate 3-phosphatidyltransferase resulting in the release of cytidine monophosphate and phosphatidylglycerophosphate (PGP). PGP reacts with phosphatidylglycerophosphatase GEP4 resulting in the release of phosphatidylglycerol (PG). PG reacts with a CDP-DG through a cardiolipin synthase resulting in the release of CL and cytidine monophosphate. Cardiolipin remodelling begins with the removal of an acyl chain to form 1-monolysocardiolipin (1-MLCL) via the lipase Cld1p. This is followed by the enzyme Taz1p transferring an acyl chain from a phospholipid (e.g. phosphatidylcholine) to reform cardiolipin.

## Steps
1. Hydrogen Ion + Glycerone phosphate + NADPH => NADP + Glycerol 3-phosphate
2. (2E)-Hexadecenoyl-CoA + Glycerol 3-phosphate => Coenzyme A + 1-palmitoylglycerol 3-phosphate; catalysed by Glycerol-3-phosphate O-acyltransferase (GPT2, SCT1)
3. Palmityl-CoA + 1-palmitoylglycerol 3-phosphate => Coenzyme A + PA(14:0/18:0); catalysed by oleoyl-CoA: lysophosphatidate acyltransferase (LOA1, ALE1, TGL4, SLC1, TGL5)
4. Transport: PA(14:0/18:0) [Mitochondrial Outer Membrane] => PA(14:0/18:0) [Inner Membrane]; transporter: Ups1/Mdm35p heterodimer (UPS1, MDM35)
5. Transport: PA(14:0/18:0) [Endoplasmic Reticulum] => PA(14:0/18:0) [Mitochondrial Outer Membrane]; transporter: ERMES COMPLEX (MMM1, MDM12, MDM10, MDM34)
6. Cytidine triphosphate + Hydrogen Ion + PA(14:0/18:0) => CDP-DG(14:0/18:0) + Pyrophosphate; catalysed by Phosphatidate cytidylyltransferase (CDS1, TAM41); EC 2.7.7.41
7. CDP-DG(14:0/18:0) + Glycerol 3-phosphate => Cytidine monophosphate + Hydrogen Ion + PGP(14:0/18:0); catalysed by CDP-diacylglycerol--glycerol-3-phosphate 3-phosphatidyltransferase (PGS1); EC 2.7.8.5
8. Water + PGP(14:0/18:0) => PG(14:0/18:0) + Phosphate; catalysed by Phosphatidylglycerophosphatase GEP4, mitochondrial (GEP4); EC 3.1.3.27
9. PG(14:0/18:0) + CDP-DG(16:0/16:0) => Cytidine monophosphate + Hydrogen Ion + CL(14:0/18:0/18:1(9Z)/22:1(11Z)); catalysed by Cardiolipin synthase (CMP-forming) (CRD1); EC 2.7.8.41
10. CL(14:0/18:0/18:1(9Z)/22:1(11Z)) => CL(14:0/18:0/18:1(9Z)/22:1(11Z)) (the change is not specified)
11. CL(14:0/18:0/18:1(9Z)/22:1(11Z)) => 1-MLCL(0:0/16:0/16:0/16:0); catalysed by lipase Cldp1 (CENPK1137D_3078)
12. 1-MLCL(0:0/16:0/16:0/16:0) => 2-MLCL(16:0/16:0/16:0/0:0)
13. 2-MLCL(16:0/16:0/16:0/0:0) => 2-MLCL(16:0/16:0/16:0/0:0) (the change is not specified)
14. 2-MLCL(16:0/16:0/16:0/0:0) => CL(14:0/18:0/18:1(9Z)/22:1(11Z)); catalysed by transacylase Taz1p (CENPK1137D_1833)

## Proteins
Glycerol-3-phosphate O-acyltransferase 2 (GPT2, P36148); Glycerol-3-phosphate O-acyltransferase 1 (SCT1, P32784); acyl-CoA:lyso-phospholipid acyltransferase (ALE1, Q08548); Probable 1-acyl-sn-glycerol-3-phosphate acyltransferase (SLC1, P33333); Lipase 4 (TGL4, P36165); Lysophosphatidic acid:oleoyl-CoA acyltransferase 1 (LOA1, Q06508); Lipase 5 (TGL5, Q12043); CDP-diacylglycerol--glycerol-3-phosphate 3-phosphatidyltransferase (PGS1, P25578); Phosphatidate cytidylyltransferase, mitochondrial (TAM41, P53230); Phosphatidylglycerophosphatase GEP4, mitochondrial (GEP4, P38812); Protein UPS1, mitochondrial (UPS1, Q05776); Mitochondrial distribution and morphology protein 34 (MDM34, P53083); Phosphatidate cytidylyltransferase (CDS1, P38221); Mitochondrial distribution and morphology protein 35 (MDM35, O60200); Maintenance of mitochondrial morphology protein 1 (MMM1, P41800); Mitochondrial distribution and morphology protein 10 (MDM10, P18409); Mitochondrial distribution and morphology protein 12 (MDM12, Q92328); Cardiolipin synthase (CMP-forming) (CRD1, Q07560); lipase Cldp1 (CENPK1137D_3078, N1P9W4); transacylase Taz1p (CENPK1137D_1833, N1NWI7)

## Metabolites
(2E)-Hexadecenoyl-CoA; 1-MLCL(0:0/16:0/16:0/16:0); 1-palmitoylglycerol 3-phosphate; 2-MLCL(16:0/16:0/16:0/0:0); CDP-DG(14:0/18:0); CDP-DG(16:0/16:0); CL(14:0/18:0/18:1(9Z)/22:1(11Z)); Coenzyme A; Cytidine monophosphate; Cytidine triphosphate; Glycerol 3-phosphate; Glycerone phosphate; Hydrogen Ion; NADP; NADPH; PA(14:0/18:0); PG(14:0/18:0); PGP(14:0/18:0); Palmityl-CoA; Phosphate; Pyrophosphate; Water

## References
PMID 8196651, PMID 7961476, PMID 15210723, PMID 7476212, PMID 8789261, PMID 9169874, PMID 11544256, PMID 8196765, PMID 24374639, PMID 7608137, PMID 1332308, PMID 8972579, PMID 8203164

Pathway: Cardiolipin Biosynthesis CL(14:0/18:0/18:1(9Z)/22:1(11Z)) (SMP0008396, PW009254)